Genome-scale model of Yarrowia lipolytica W29 (yhong075-sketch/iyali26_gem): Glycerophospholipid metabolism
Organism: Yarrowia lipolytica
45 reactions and 30 genes.

1. ethanolamine kinase, EC 2.7.1.82
   ATP + ethanolamine => 2 H+_p+1 + ADP + O-phosphoethanolamine  (cytoplasm)
   Genes: YALI1_E20159g [YALI1E20159g]

2. glycerol-3-phosphate dehydrogenase (NAD), EC 1.1.1.8
   2 H+_p+1 + NADH + dihydroxyacetone phosphate => NAD + glycerol 3-phosphate  (cytoplasm)
   Genes: COBRAProtein381 [YALI1B04433g]

3. phosphoethanolamine cytidyltransferase, EC 2.7.7.14
   H+_p+1 + CTP + O-phosphoethanolamine => diphosphate + CDP-ethanolamine  (cytoplasm)
   Genes: YALI1_C08197g [YALI1C08197g]

4. glycerol-3-phosphate dehydrogenase (fad), EC 1.1.5.3
   FAD + glycerol 3-phosphate => dihydroxyacetone phosphate + FADH2 + 2 H+_p+1  (mitochondria)
   Genes: YALI1_B18499g [YALI1B18499g]

5. glycerol-3-phosphate/dihydroxyacetone phosphate acyltransferase, EC 2.3.1.42
   acyl-CoA + dihydroxyacetone phosphate => coenzyme A + acylglycerone phosphate  (endosomal membrane)
   Genes: YALI1_C00230g [YALI1C00230g]

6. glycerol-3-phosphate/dihydroxyacetone phosphate acyltransferase, EC 2.3.1.42
   acyl-CoA + dihydroxyacetone phosphate => acylglycerone phosphate + coenzyme A  (lipid particle)
   Genes: YALI1_C00230g [YALI1C00230g]

7. acyldihydroxyacetonephosphate reductase
   acylglycerone phosphate + H+_p+1 + NADPH <=> 1-acyl-sn-glycerol 3-phosphate + NADP(+)_C21H28N7O17P3  (lipid particle)

8. glycerol-3-phosphate/dihydroxyacetone phosphate acyltransferase, EC 2.3.1.15
   acyl-CoA + glycerol 3-phosphate => coenzyme A + 1-acyl-sn-glycerol 3-phosphate  (endosomal membrane)
   Genes: YALI1_C00230g [YALI1C00230g] Closed in the default model.

9. glycerophosphodiester phosphodiesterase (glycerophosphocholine), EC 3.1.4.46, 3.1.4.2
   H2O + sn-glycero-3-phosphocholine => choline + glycerol 3-phosphate  (cytoplasm)
   Genes: YALI1_E38859g [YALI1E38859g]

10. choline kinase, EC 2.7.1.32
   ATP + choline => H+_p+1 + ADP + choline phosphate  (cytoplasm)
   Genes: YALI1_E20159g [YALI1E20159g]

11. choline phosphate cytididyltransferase, EC 2.7.7.15
   choline phosphate + CTP => diphosphate + CDP-choline  (cytoplasm)
   Genes: YALI1_D22834g [YALI1D22834g]

12. phosphatidylserine decarboxylase, EC 4.1.1.65
   H+_p+1 + phosphatidyl-L-serine => carbon dioxide + phosphatidylethanolamine  (Golgi membrane)
   Genes: YALI1_D04432g [YALI1D04432g]

13. phosphatidylserine decarboxylase, EC 4.1.1.65
   H+_p+1 + phosphatidyl-L-serine => carbon dioxide + phosphatidylethanolamine  (vacuolar membrane)
   Genes: YALI1_D04432g [YALI1D04432g]

14. choline/ethanolaminephosphotransferase, EC 2.7.8.1, 2.7.8.2
   CDP-ethanolamine + diglyceride => H+_p+1 + CMP + phosphatidylethanolamine  (endosomal membrane)
   Genes: YALI1_C15420g [YALI1C15420g] Closed in the default model.

15. PE diacylglycerol acyltransferase
   phosphatidylethanolamine + diglyceride <=> triglyceride + 1-acylglycerophosphoethanolamine  (endosomal membrane)
   Genes: COBRAProtein908 [YALI1E20049g]

16. phosphatidylethanolamine methyltransferase, EC 2.1.1.17
   S-adenosyl-L-methionine + phosphatidylethanolamine => H+_p+1 + S-adenosyl-L-homocysteine + phosphatidyl-N-methylethanolamine  (endosomal membrane)
   Genes: COBRAProtein930 [YALI1E07347g]

17. phospholipid methyltransferase, EC 2.1.1.71
   S-adenosyl-L-methionine + phosphatidyl-N-methylethanolamine => H+_p+1 + S-adenosyl-L-homocysteine + phosphatidyl-N,N-dimethylethanolamine  (endosomal membrane)
   Genes: COBRAProtein938 [YALI1E15432g]

18. phospholipid methyltransferase, EC 2.1.1.71
   S-adenosyl-L-methionine + phosphatidyl-N,N-dimethylethanolamine => H+_p+1 + S-adenosyl-L-homocysteine + phosphatidylcholine  (endosomal membrane)
   Genes: COBRAProtein938 [YALI1E15432g]

19. PC phospholipase B, EC 3.1.1.5
   H2O + phosphatidylcholine => H+_p+1 + 1-acylglycerophosphocholine + fatty acid  (endosomal membrane)
   Genes: COBRAProtein909 [YALI1B14733g]

20. LPC phospholipase B, EC 3.1.1.5
   H2O + 1-acylglycerophosphocholine => H+_p+1 + sn-glycero-3-phosphocholine + fatty acid  (endosomal membrane)
   Genes: COBRAProtein909 [YALI1B14733g]

21. CDP-diacylglycerol synthase, EC 2.7.7.41
   CTP + H+_p+1 + phosphatidate <=> CDP-diacylglycerol + diphosphate  (endosomal membrane)
   Genes: YALI1_E17431g [YALI1E17431g]

22. phosphatidylinositol synthase, EC 2.7.8.11
   CDP-diacylglycerol + myo-inositol => H+_p+1 + CMP + 1-phosphatidyl-1D-myo-inositol  (endosomal membrane)
   Genes: YALI1_F27002g [YALI1F27002g]

23. PS synthase, EC 2.7.8.8
   CDP-diacylglycerol + L-serine => H+_p+1 + CMP + phosphatidyl-L-serine  (endosomal membrane)
   Genes: YALI1_D10930g [YALI1D10930g]

24. Phosphatidyl-N-methylethanolamine N-methyltransferase, yeast-specific
   S-adenosyl-L-methionine [cytoplasm] + 0.01 phosphatidyl-N,N-dimethylethanolamine [endosomal membrane] => H+_p+1 [cytoplasm] + S-adenosyl-L-homocysteine [cytoplasm] + 0.01 phosphatidylcholine [cytoplasm]
   Genes: COBRAProtein1034 [YALI0E12442g]

25. cholinephosphotransferase, EC 2.7.8.2
   CDP-choline + diglyceride => H+_p+1 + CMP + phosphatidylcholine  (endosomal membrane)
   Genes: YALI1_C15420g [YALI1C15420g] Closed in the default model.

26. PC phospholipase B, EC 3.1.1.5
   H2O + phosphatidylcholine => H+_p+1 + 1-acylglycerophosphocholine + fatty acid  (endosome)
   Genes: YALI1_E19263g [YALI1E19263g] or YALI1_D10495g [YALI1D10495g] or COBRAProtein910 [YALI1B02733g] or COBRAProtein913 [YALI1E26513g]

27. LPC phospholipase B, EC 3.1.1.5
   H2O + 1-acylglycerophosphocholine => H+_p+1 + sn-glycero-3-phosphocholine + fatty acid  (endosome)
   Genes: YALI1_E19263g [YALI1E19263g] or YALI1_D10495g [YALI1D10495g] or COBRAProtein910 [YALI1B02733g] or COBRAProtein913 [YALI1E26513g]

28. PE phospholipase B, EC 3.1.1.5
   H2O + phosphatidylethanolamine => H+_p+1 + fatty acid + 1-acylglycerophosphoethanolamine  (endosome)
   Genes: YALI1_E19263g [YALI1E19263g] or YALI1_D10495g [YALI1D10495g] or COBRAProtein910 [YALI1B02733g] or COBRAProtein913 [YALI1E26513g]

29. LPE phospholipase B, EC 3.1.1.5
   H2O + 1-acylglycerophosphoethanolamine => H+_p+1 + fatty acid + sn-glycero-3-phosphoethanolamine  (endosome)
   Genes: YALI1_E19263g [YALI1E19263g] or YALI1_D10495g [YALI1D10495g] or COBRAProtein910 [YALI1B02733g] or COBRAProtein913 [YALI1E26513g]

30. PS phospholipase B, EC 3.1.1.5
   H2O + phosphatidyl-L-serine => H+_p+1 + fatty acid + 1-acylglycerophosphoserine  (endosome)
   Genes: YALI1_E19263g [YALI1E19263g] or YALI1_D10495g [YALI1D10495g] or COBRAProtein910 [YALI1B02733g] or COBRAProtein913 [YALI1E26513g]

31. LPS phospholipase B, EC 3.1.1.5
   H2O + 1-acylglycerophosphoserine => H+_p+1 + fatty acid + sn-glycero-3-phosphoserine  (endosome)
   Genes: YALI1_E19263g [YALI1E19263g] or YALI1_D10495g [YALI1D10495g] or COBRAProtein910 [YALI1B02733g] or COBRAProtein913 [YALI1E26513g]

32. LPI phospholipase B, EC 3.1.1.5
   H2O + 1-acylglycerophosphoinositol => H+_p+1 + 1-(sn-glycero-3-phospho)-1D-myo-inositol + fatty acid  (endosome)
   Genes: YALI1_E19263g [YALI1E19263g] or YALI1_D10495g [YALI1D10495g] or COBRAProtein910 [YALI1B02733g] or COBRAProtein913 [YALI1E26513g]

33. PC phospholipase D, EC 3.1.4.4
   H2O + phosphatidylcholine => H+_p+1 + choline + phosphatidate  (endosome)
   Genes: YALI1_E22633g [YALI1E22633g]

34. phospholipase D, EC 3.1.4.4
   H2O + phosphatidylcholine => H+_p+1 + choline + phosphatidate  (endosome)
   Genes: YALI1_E22633g [YALI1E22633g]

35. ATP:ethanolamine O-phosphotransferase, EC 2.7.1.82
   ATP + ethanolamine => 2 H+_p+1 + ADP + O-phosphoethanolamine  (cytoplasm)
   Genes: YALI1_B12742g [YALI1B12742g]

36. CDP-diacylglycerol synthase, EC 2.7.7.41
   CTP + H+_p+1 + phosphatidate <=> CDP-diacylglycerol + diphosphate  (mitochondrial membrane)
   Genes: YALI1_E17431g [YALI1E17431g]

37. cardiolipin synthase, EC 2.7.8.-
   CDP-diacylglycerol + phosphatidylglycerol => H+_p+1 + CMP + cardiolipin  (mitochondrial membrane)
   Genes: YALI1_F31283g [YALI1F31283g]

38. CL phospholipase
   H2O + cardiolipin => H+_p+1 + monolysocardiolipin + fatty acid  (mitochondrial membrane)
   Genes: YALI1_D22083g [YALI1D22083g]

39. MLCL:PC acyltransferase
   phosphatidylcholine + monolysocardiolipin <=> 1-acylglycerophosphocholine + cardiolipin  (mitochondrial membrane)
   Genes: YALI1_C19814g [YALI1C19814g]

40. lysophosphatidylcholine acyltransferase, EC 2.3.1.23
   1-acylglycerophosphocholine + acyl-CoA => phosphatidylcholine + coenzyme A  (mitochondrial membrane)

41. lysoPC acyltransferase, mitochondrial membrane
   1-acylglycerophosphocholine + acyl-CoA => phosphatidylcholine + coenzyme A  (mitochondrial membrane)

42. phosphatidylserine decarboxylase, EC 4.1.1.65
   H+_p+1 + phosphatidyl-L-serine => carbon dioxide + phosphatidylethanolamine  (mitochondrial membrane)
   Genes: YALI1_D27274g [YALI1D27274g]

43. phosphatidylglycerolphosphate synthase, EC 2.7.8.5
   CDP-diacylglycerol + glycerol 3-phosphate => H+_p+1 + CMP + 3-(3-sn-phosphatidyl)-sn-glycerol 1-phosphate  (mitochondrial membrane)
   Genes: YALI1_E17162g [YALI1E17162g]

44. PGP phosphatase
   H2O + 3-(3-sn-phosphatidyl)-sn-glycerol 1-phosphate => phosphate + phosphatidylglycerol  (mitochondrial membrane)
   Genes: YALI1_A13994g [YALI1A13994g]

45. PG phospholipase C, EC 3.1.4.2
   H2O + phosphatidylglycerol => H+_p+1 + glycerol 3-phosphate + diglyceride  (mitochondrial membrane)
   Genes: YALI1_F11605g [YALI1F11605g]

Genes: YALI1_E17431g, YALI1_E20159g, YALI1_D22834g, YALI1_B18499g, COBRAProtein381, YALI1_C00230g, YALI1_E38859g, YALI1_D27274g, YALI1_D04432g, YALI1_C08197g, YALI1_F31283g, YALI1_A13994g, YALI1_D22083g, YALI1_C19814g, YALI1_C15420g, COBRAProtein908, COBRAProtein909, YALI1_E19263g, YALI1_D10495g, COBRAProtein910, COBRAProtein913, YALI1_F11605g, YALI1_E22633g, COBRAProtein930, YALI1_E17162g, YALI1_F27002g, YALI1_D10930g, COBRAProtein938, YALI1_B12742g, COBRAProtein1034